Alanine and aspartate metabolism in Escherichia coli P0305260 5
Subsystem of AGORA2 Escherichia coli P0305260 5, a genome-scale metabolic model of Escherichia coli P0305260 5, version 2.01. It holds 10 reactions and 12 genes.

reaction | equation | compartment | EC | gene rule | PMID
ALAR: Alanine Racemase | L-alanine ⇌ D-alanine | cytosol | 5.1.1.1 | 1116194.3.1321.peg or 1116194.3.4294.peg | -
ALAALA: D-alanine--D-alanine ligase (EC 6.3.2.4) | 2 D-alanine + ATP → ADP + D-Alanyl-D-alanine + H+ + phosphate | cytosol | 6.3.2.4 | - | -
DAAD: D-Amino acid dehydrogenase | D-alanine + FAD + H2O → FADH2 + Ammonium + Pyruvate | cytosol | 1.4.99.1 | ECP03052605_RS06765 | -
ARGSL: Argininosuccinate Lyase | N(omega)-(L-Arginino)succinate ⇌ L-arginine + Fumarate | cytosol | 4.3.2.1 | 1116194.3.1282_25.peg or 1116194.3.4206_26.peg | -
ARGSS: Argininosuccinate Synthase | L-aspartate + ATP + L-citrulline → AMP + N(omega)-(L-Arginino)succinate + H+ + Diphosphate | cytosol | 6.3.4.5 | 1116194.3.3358_23.peg | -
ASNS1: Asparagine Synthase (Glutamine-Hydrolysing) | L-aspartate + ATP + L-glutamine + H2O → AMP + L-asparagine + L-glutamate + H+ + Diphosphate | cytosol | 6.3.5.4 | 1116194.3.725_11.peg | -
r0127: L-Asparagine Amidohydrolase / Cyanoamino Acid Metabolism / Nitrogen Metabolism Ec:3.5.1.1 Ec:3.5.1.38 | L-asparagine + H2O → L-aspartate + Ammonium | cytosol | 3.5.1.38 | 1116194.3.1887_16.peg or 1116194.3.3110_15.peg | -
ASNS2: asparagine synthetase | L-aspartate + ATP + Ammonium → AMP + L-asparagine + H+ + Diphosphate | cytosol | 6.3.1.1 | 1116194.3.3994.peg | -
ASPT: L-aspartase | L-aspartate → Fumarate + Ammonium | cytosol | 4.3.1.1 | ECP03052605_RS22235 | -
ASPTA: Aspartate Transaminase | 2-Oxoglutarate + L-aspartate ⇌ L-glutamate + Oxaloacetate | cytosol | 2.6.1.1 | 1116194.3.1014.peg | -